Pentose phosphate pathway in Escherichia coli TW10246
Subsystem of AGORA2 Escherichia coli TW10246, a genome-scale metabolic model of Escherichia coli TW10246, version 2.01. It holds 25 reactions and 19 genes.

reaction | equation | compartment | EC | gene rule | PMID
5DGLCNR: 5-dehydro-D-gluconate reductase | 5-Dehydro-D-gluconate + proton + Nicotinamide adenine dinucleotide phosphate - reduced <=> D-gluconate + Nicotinamide adenine dinucleotide phosphate | cytosol | 1.1.1.69 | - | -
GNK: gluconokinase | ATP + D-gluconate => 6-Phospho-D-gluconate + ADP + proton | cytosol | 2.7.1.12 | ECTW10246_RS03200 | -
EDD: 6-phosphogluconate dehydratase | 6-Phospho-D-gluconate => 2-Dehydro-3-deoxy-D-gluconate 6-phosphate + Water | cytosol | 4.2.1.12 | 1005517.3.2912_2.peg | -
EDA: 2-dehydro-3-deoxy-phosphogluconate aldolase | 2-Dehydro-3-deoxy-D-gluconate 6-phosphate => Glyceraldehyde 3-phosphate + Pyruvate | cytosol | 4.1.2.14 | - | -
DRPAr: 2-Deoxy-D-ribose-5-phosphate acetaldehyde-lyase | 2-deoxy-D-ribose 5-phosphate(2-) <=> Acetaldehyde + Glyceraldehyde 3-phosphate | cytosol | 4.1.2.4 | ECTW10246_RS22740 | -
TALA: Transaldolase | Glyceraldehyde 3-phosphate + Sedoheptulose 7-phosphate <=> D-Erythrose 4-phosphate + D-Fructose 6-phosphate | cytosol | 2.2.1.2 | 1005517.3.3695_41.peg or 1005517.3.484_41.peg | -
FBA3: Sedoheptulose 1,7-bisphosphate D-glyceraldehyde-3-phosphate-lyase | Sedoheptulose 1,7-bisphosphate <=> Dihydroxyacetone phosphate + D-Erythrose 4-phosphate | cytosol | 4.1.2.13 | ECTW10246_RS05690 or ECTW10246_RS10385 | -
TKT2: Transketolase | D-Erythrose 4-phosphate + D-xylulose 5-phosphate(2-) <=> D-Fructose 6-phosphate + Glyceraldehyde 3-phosphate | cytosol | 2.2.1.1 | 1005517.3.3696_42.peg or 1005517.3.4246_42.peg | -
TKT1: Transketolase | alpha-D-Ribose 5-phosphate + D-xylulose 5-phosphate(2-) <=> Glyceraldehyde 3-phosphate + Sedoheptulose 7-phosphate | cytosol | 2.2.1.1 | 1005517.3.3696_42.peg or 1005517.3.4246_42.peg | -
PFK_3: ATPSedoheptulose 7-phosphate 1-phosphotransferase | ATP + Sedoheptulose 7-phosphate => ADP + proton + Sedoheptulose 1,7-bisphosphate | cytosol | 2.7.1.11 | ECTW10246_RS00735 | -
GND: Phosphogluconate Dehydrogenase | 6-Phospho-D-gluconate + Nicotinamide adenine dinucleotide phosphate => Carbon dioxide + Nicotinamide adenine dinucleotide phosphate - reduced + D-ribulose 5-phosphate(2-) | cytosol | 1.1.1.351, 1.1.1.44 | 1005517.3.3137_18.peg | -
RPE: Ribulose 5-Phosphate 3-Epimerase | D-ribulose 5-phosphate(2-) <=> D-xylulose 5-phosphate(2-) | cytosol | 5.1.3.1 | ECTW10246_RS03485 | -
RPI: Ribose-5-Phosphate Isomerase | alpha-D-Ribose 5-phosphate <=> D-ribulose 5-phosphate(2-) | cytosol | 5.3.1.6 | - | -
DRBK: Deoxyribokinase | ATP + 2-deoxy-D-ribose => 2-deoxy-D-ribose 5-phosphate(2-) + ADP + proton | cytosol | 2.7.1.15 | ECTW10246_RS01270 | -
r0570: 2-Deoxy-D-Ribose 1-Phosphate 1, 5-Phosphomutase Ec:5.4.2.7 | 2-Deoxy-D-ribose 1-phosphate <=> 2-deoxy-D-ribose 5-phosphate(2-) | cytosol | 5.4.2.7 | ECTW10246_RS22730 | -
G6PDH2: glucose 6-phosphate dehydrogenase | D-Glucose 6-phosphate + Nicotinamide adenine dinucleotide phosphate => 6-phospho-D-glucono-1,5-lactone + proton + Nicotinamide adenine dinucleotide phosphate - reduced | cytosol | - | ECTW10246_RS11695 | -
PGL: 6-Phosphogluconolactonase | 6-phospho-D-glucono-1,5-lactone + Water => 6-Phospho-D-gluconate + proton | cytosol | 3.1.1.31 | 1005517.3.1123_32.peg | -
GLCDepp: Glucose dehydrogenase (ubiquinone-8 as acceptor), periplasmatic | D-glucose [periplasm] + Water [periplasm] + Ubiquinone-8 [cytosol] => D-gluconate [periplasm] + proton [periplasm] + Ubiquinol-8 [cytosol] | several | - | - | -
IDOND: L-idonate 5-dehydrogenase | 5-Dehydro-D-gluconate + proton + Nicotinamide adenine dinucleotide - reduced <=> L-Idonate + Nicotinamide adenine dinucleotide | cytosol | 1.1.1.264 | - | -
PPM: Phosphopentomutase | alpha-D-Ribose 1-phosphate <=> alpha-D-Ribose 5-phosphate | cytosol | 5.4.2.-, 5.4.2.2, 5.4.2.7 | ECTW10246_RS22730 | -
PRPPS: Phosphoribosylpyrophosphate Synthetase | ATP + alpha-D-Ribose 5-phosphate <=> AMP + proton + 5-Phospho-alpha-D-ribose 1-diphosphate | cytosol | 2.7.6.1 | ECTW10246_RS16140 | -
RBK: Ribokinase | ATP + D-ribose => ADP + proton + alpha-D-Ribose 5-phosphate | cytosol | 2.7.1.15 | ECTW10246_RS01270 | -
RBK_D: D-Ribulokinase | ATP + D-ribulose => ADP + proton + D-ribulose 5-phosphate(2-) | cytosol | 2.7.1.47 | ECTW10246_RS22325 | -
RBK_L1: L-ribulokinase (L-ribulose) | ATP + L-Ribulose => ADP + proton + L-Ribulose 5-phosphate | cytosol | 2.7.1.16 | ECTW10246_RS22325 | -
XYLK: Xylulokinase | ATP + D-xylulose => ADP + proton + D-xylulose 5-phosphate(2-) | cytosol | 2.7.1.17 | ECTW10246_RS02380 | -

Genes: ECTW10246_RS01270, ECTW10246_RS22740, 1005517.3.2912_2.peg, ECTW10246_RS05690, ECTW10246_RS10385, ECTW10246_RS11695, 1005517.3.3137_18.peg, ECTW10246_RS03200, ECTW10246_RS00735, 1005517.3.1123_32.peg, ECTW10246_RS22730, ECTW10246_RS16140, ECTW10246_RS22325, ECTW10246_RS03485, 1005517.3.3695_41.peg, 1005517.3.484_41.peg, 1005517.3.3696_42.peg, 1005517.3.4246_42.peg, ECTW10246_RS02380